Bifidobacterium longum DJO10A (maitevs/proyecto_redes): genome-scale metabolic model of Bifidobacterium longum DJO10A
File Bifidobacterium_longum_DJO10A_AGORA2_v2.01.xml in the GitHub repository maitevs/proyecto_redes.

The model has 1464 reactions, 1686 metabolites and 534 genes. Metabolites by compartment: cytosol 1183, extracellular 503.
The model file names no subsystems; reactions are grouped by the subsystem or pathway that their identifiers have in BiGG, VMH, KEGG or MetaCyc, so a group may be only a fragment of its pathway.

Subsystems (reactions, genes):
- Transport, extracellular: 415, 31
- Drug metabolism: 172, 4
- Glycerophospholipid metabolism: 108, 8
- Cofactor and Prosthetic Group Biosynthesis: 78, 39
- Transport: 72, 54
- Fatty acid synthesis: 63, 5
- Cell Envelope Biosynthesis: 51, 20
- Alternate Carbon Metabolism: 43, 35
- Nucleotide Salvage Pathway: 38, 21
- Purine and Pyrimidine Biosynthesis: 22, 27
- Valine, leucine, and isoleucine metabolism: 21, 13
- Arginine and proline metabolism: 20, 20
- Glycolysis / Gluconeogenesis: 18, 19
- Cell wall biosynthesis: 17, 2
- Tyrosine, Tryptophan, and Phenylalanine Metabolism: 15, 15
- Peptide metabolism: 15, 3
- Pentose phosphate pathway: 14, 12
- Nucleotide interconversion: 13, 3
- Histidine metabolism: 12, 11
- Threonine and Lysine Metabolism: 12, 13
- Citric Acid Cycle: 11, 7
- Reactions with no subsystem: 10, 8
- Methionine and cysteine metabolism: 10, 11
- Pyruvate metabolism: 10, 11
- Folate Metabolism: 10, 7
- Membrane Lipid Metabolism: 10, 1
- Methionine Metabolism: 9, 10
- Plant polysaccharide degradation: 8, 6
- Starch and sucrose metabolism: 8, 7
- Bile acid metabolism: 8, 0
- Oxidative Phosphorylation: 7, 8
- Alanine and Aspartate Metabolism: 6, 11
- Fructose and mannose metabolism: 6, 4
- Terpenoid backbone biosynthesis: 6, 3
- Glutamate metabolism: 5, 5
- Aminosugar metabolism: 5, 2
- Cysteine Metabolism: 4, 5
- Ubiquinone and other terpenoid-quinone biosynthesis: 4, 2
- Galactose metabolism: 4, 4
- NAD Metabolism: 4, 7
- Peptidoglycan Metabolism: 4, 4
- Glycine, serine, alanine, and threonine metabolism: 4, 6
- Thiamine metabolism: 3, 2
- TETRAHYDROBIOPTERIN METABOLISM: 3, 1
- Vitamins and Cofactor Biosynthesis: 3, 0
- Valine, leucine and isoleucine degradation: 3, 1
- Amino Acid Metabolism: 3, 6
- ATP-driven transport: 3, 2
- Nucleotide Metabolism: 3, 4
- Glycine and Serine Metabolism: 3, 3
- Exchange/demand reaction: 3, 102
- Phenylalanine metabolism: 2, 1
- Purine synthesis: 2, 2
- Pentose and glucuronate interconversions: 2, 2
- Aminosugars metabolism: 2, 3
- Respiration: 2, 9
- Teichoic acid biosynthesis: 2, 1
- Lipopolysaccharide biosynthesis: 2, 2
- Amino acids and related molecules: 2, 2
- Tyrosine metabolism: 2, 1
- Phenylalanine, tyrosine and tryptophan biosynthesis: 2, 4
- Biotin metabolism: 2, 2
- Folate biosynthesis: 2, 2
- COA SYNTHESIS: 2, 3
- Anaplerotic Reactions: 2, 1
- Inositol phosphate metabolism: 2, 1
- Methane metabolism: 1, 1
- PEP-dependent transporter: 1, 1
- beta-Alanine metabolism: 1, 1
- Energy Production and Conversion: 1, 2
- Alternate Carbon: 1, 1
- Pyruvate Met: 1, 1
- One carbon pool by folate: 1, 1
- Purine metabolism: 1, 2
- Pyrimidine catabolism: 1, 1
- UREA CYCLE: 1, 0
- Heme synthesis: 1, 0
- Porphyrin and chlorophyll metabolism: 1, 1
- Cholesterol metabolism: 1, 1
- Peptidoglycan biosynthesis: 1, 2
- Alternate Carbon and Nitrogen source, Dipeptide Metabolism: 1, 3
- Nitrogen metabolism: 1, 1
- Lysine metabolism: 1, 0
- Nucleotides and nucleic acids: 1, 1
- Pyrimidine synthesis: 1, 1
- CoA Biosynthesis: 1, 0
- Cofactor and Prosthetic Group Metabolism: 1, 1
- Sulfur metabolism: 1, 1
- Nicotinate and nicotinamide metabolism: 1, 1
- Purine catabolism: 1, 2
- Fatty Acid Degradation: 1, 4
- Fatty acid activation: 1, 4
- Glyoxylate and dicarboxylate metabolism: 1, 1
- Vitamin B2 metabolism: 1, 2
- ORN transport: 1, 1
- LIPOATE METABOLISM: 1, 1
- Propanoate metabolism: 1, 4
- Membrane bioenergetics: 1, 1
- Tryptophan metabolism: 1, 1
- Heparan sulfate degradation: 1, 2
- Vitamin B6 metabolism: 1, 0

Biomass reaction Biomass0: 0.0030965 10-Formyltetrahydrofolate + 0.0030965 2-Demethylmenaquinone 8 + 0.0030965 5-Methyltetrahydrofolate + 0.0030965 Acyl carrier protein + 0.025011 Peptidoglycan polymer (n subunits) + 0.0030965 Adenosylcobalamin + 0.42793 L-alanine + 0.0030965 S-Adenosyl-L-methionine + 0.2467 L-arginine + 0.20083 L-asparagine + 0.20083 L-aspartate + 40.1102 ATP-energy + 0.0030965 Calcium(2+) + 0.0030965 Chloride + 0.010648 Cardiolipin (tetraoctadecanoyl, n-C18:0) + 0.010648 Cardiolipin (14-methyl-hexadecanoyl, anteiso-C17) + 0.010648 Cardiolipin (15-methyl-hexadecanoyl, iso-C17) + 0.0030965 Coenzyme A + 0.0030965 Co2+ + 0.084104 CTP + 0.0030965 Cu2+ + 0.076146 L-cysteine + 0.016021 DATP + 0.016021 DCTP + 0.016021 DGTP + DNA replication + 0.016021 DTTP + 0.0030965 Flavin adenine dinucleotide oxidized + 0.0030965 Fe2+ + 0.0030965 Fe3+ + 0.21909 L-glutamine + 0.21909 L-glutamate + 0.50987 Glycine + 0.001806 Glycerol teichoic acid (n=45), linked, unsubstituted + 0.001806 Glycerol teichoic acid (n=45), linked,-D-ala substituted + 0.001806 Glycerol teichoic acid (n=45), linked, glucose substituted + 0.0030965 Reduced glutathione + 0.13541 GTP + 35.5403 Water + 0.079264 L-histidine + 0.2418 L-isoleucine + 0.0030965 Potassium + 0.37539 L-leucine + 0.28544 L-lysine + 0.1278 L-methionine + 0.0030965 Magnesium (Mg2+) + 0.0030965 Mn2+ + 0.0030965 Menaquinone 8 + 0.0030965 Nicotinamide adenine dinucleotide + 0.0030965 Nicotinamide adenine dinucleotide phosphate + 0.010648 pe180 + 0.010648 peai17 + 0.010648 pei17 + 0.010648 pg180 + 0.010648 Phosphatidylglycerol (14-methyl-hexadecanoyl, anteiso-C17) + 0.010648 Phosphatidylglycerol (15-methyl-hexadecanoyl, iso-C17) + 0.15452 L-phenylalanine + 0.0030965 Protoheme + 0.18435 L-proline + Protein biosynthesis + 0.0030965 Putrescine + 0.0030965 Pyridoxal 5-phosphate + 0.0030965 Ubiquinone-8 + 0.0030965 Riboflavin + RNA transcription + 0.17946 L-serine + 0.0030965 Siroheme + 0.0030965 Sulfate + 0.0030965 Spermidine + 0.001885 Minor teichoic acid (acetylgalactosamine glucose phosphate, n=30) + 0.0030965 5,6,7,8-Tetrahydrofolate + 0.0030965 Thiamine diphosphate + 0.21107 L-threonine + 0.047202 L-tryptophan + 0.12068 L-tyrosine + 0.025011 Undecaprenyl diphosphate + 0.090832 UTP + 0.35223 L-valine + 0.0030965 Zinc => 0.025011 Peptidoglycan polymer (n-1 subunits) + 40 ADP + 0.0030965 Apoprotein [Acyl Carrier Protein] + Produced biomass + 0.0030965 Cobinamide + 0.0030965 5,6-Dimethylbenzimidazole + 40 Proton + 39.9969 Hydrogenphosphate + 0.4846 Diphosphate